Purine synthesis in Lactobacillus ruminis ATCC 25644
Subsystem of AGORA 1.03 Lactobacillus ruminis ATCC 25644, a genome-scale metabolic model of Lactobacillus ruminis ATCC 25644. It holds 11 reactions and 13 genes.

1. adenylsuccinate lyase, EC 4.3.2.2
   N6-(1,2-Dicarboxyethyl)-AMP <-> AMP + Fumarate  (cytosol)
   Genes: 525362.3.peg.1217

2. adenylosuccinate lyase, EC 4.3.2.2
   (S)-2-[5-Amino-1-(5-phospho-D-ribosyl)imidazole-4-carboxamido]succinate <-> 5-Amino-1-(5-Phospho-D-ribosyl)imidazole-4-carboxamide + Fumarate  (cytosol)
   Genes: 525362.3.peg.1217

3. Phosphoribosylaminoimidazolecarboxamide Formyltransferase, EC 2.1.2.3
   10-Formyltetrahydrofolate + 5-Amino-1-(5-Phospho-D-ribosyl)imidazole-4-carboxamide <-> 5-Formamido-1-(5-phospho-D-ribosyl)imidazole-4-carboxamide + 5,6,7,8-Tetrahydrofolate  (cytosol)
   Genes: 525362.3.peg.1206

4. IMP Cyclohydrolase, EC 2.1.2.3, 3.5.4.10
   H2O + IMP <-> 5-Formamido-1-(5-phospho-D-ribosyl)imidazole-4-carboxamide  (cytosol)
   Genes: 525362.3.peg.1206

5. Glutamine Phosphoribosyldiphosphate Amidotransferase, EC 2.4.2.14
   L-glutamine + H2O + 5-Phospho-alpha-D-ribose 1-diphosphate -> L-glutamate(1-) + Diphosphate + 5-Phospho-beta-D-ribosylamine  (cytosol)
   Genes: 525362.3.peg.1209

6. phosphoribosylglycinamide synthetase
   ATP + Glycine + 5-Phospho-beta-D-ribosylamine -> ADP + N1-(5-Phospho-D-ribosyl)glycinamide + H+ + phosphate  (cytosol)
   Genes: 525362.3.peg.1205

7. phosphoribosylglycinamide formyltransferase, irreversible
   10-Formyltetrahydrofolate + N1-(5-Phospho-D-ribosyl)glycinamide -> N2-Formyl-N1-(5-phospho-D-ribosyl)glycinamide + H+ + 5,6,7,8-Tetrahydrofolate  (cytosol)
   Genes: 525362.3.peg.1207

8. Phosphoribosylformylglycinamidine Synthase, EC 6.3.5.3
   ATP + N2-Formyl-N1-(5-phospho-D-ribosyl)glycinamide + L-glutamine + H2O -> ADP + 2-(Formamido)-N1-(5-phospho-D-ribosyl)acetamidine + L-glutamate(1-) + H+ + phosphate  (cytosol)
   Genes: 525362.3.peg.1210 or (525362.3.peg.1211 and 525362.3.peg.1212)

9. phosphoribosylaminoimidazole synthase, EC 6.3.3.1
   ATP + 2-(Formamido)-N1-(5-phospho-D-ribosyl)acetamidine -> ADP + 5-amino-1-(5-phospho-D-ribosyl)imidazole + 2 H+ + phosphate  (cytosol)
   Genes: 525362.3.peg.1208

10. Phosphoribosylaminoimidazole carboxylase
   5-amino-1-(5-phospho-D-ribosyl)imidazole + ATP + Bicarbonate -> 5-amino-1-(5-phospho-D-ribosyl)imidazole-4-carboxylate + ADP + H+ + phosphate  (cytosol)
   Genes: (525362.3.peg.1218 or 525362.3.peg.1565) and 525362.3.peg.1219

11. phosphoribosylaminoimidazolesuccinocarboxamide synthase, EC 6.3.2.6
   5-amino-1-(5-phospho-D-ribosyl)imidazole-4-carboxylate + L-aspartate(1-) + ATP -> (S)-2-[5-Amino-1-(5-phospho-D-ribosyl)imidazole-4-carboxamido]succinate + ADP + H+ + phosphate  (cytosol)
   Genes: 525362.3.peg.1213